One subsystem of universal_model_io (krotlkpt/D_glgC_FBA), a genome-scale metabolic model of an organism or community that the file does not name: 4 reactions.
The model file names no subsystems; reactions are grouped by the subsystem or pathway that their identifiers have in BiGG, VMH, KEGG or MetaCyc, so a group may be only a fragment of its pathway.

1. 1,4-dihydroxy-2-napthoyl phytyltransferase
   1,4-Dihydroxy-2-naphthoate + NADP+ + Phytyl diphosphate => CO2 + Demethylphylloquinone + NADPH + Diphosphate  (cytosol)

2. Demethylphylloquinone methyltransferase, EC 2.1.1.163
   S-Adenosyl-L-methionine + Demethylphylloquinone => S-Adenosyl-L-homocysteine + H+ + Phylloquinone  (cytosol)

3. 1,4-dihydroxy-2-naphthoate phytyltransferase
   1,4-Dihydroxy-2-naphthoate + NADP+ + Phytyl diphosphate => CO2 + Demethylphylloquinone + NADPH + Diphosphate  (chloroplast)

4. S-adenosylmethione:2-demthylphylloquinone methyltransferase
   S-Adenosyl-L-methionine + Demethylphylloquinone => S-Adenosyl-L-homocysteine + H+ + Phylloquinone  (chloroplast)

Subsystem: Phylloquinone biosynthesis